One subsystem of Path2Models BMID000000140469, a genome-scale metabolic model of Synechocystis sp. PCC 6803: 10 reactions and 13 genes.
The model assigns no subsystems; reactions are grouped by the KEGG pathway of their KEGG reaction, so a group may be only a fragment of its pathway. Arrows are two-way because the pipeline did not curate directions.

1. alpha-D-Glucose 1-phosphate 1,6-phosphomutase, EC 5.4.2.10, 5.4.2.2, 5.4.2.5, 5.4.2.6, 5.4.2.8
   alpha-D-glucose 6-phosphate(2-) <-> alpha-D-glucose 1-phosphate(2-)  (intracellular)
   Genes: sll0726 or MetaCyc_GJOT_3110_MONOMER

2. UTP:alpha-D-glucose-1-phosphate uridylyltransferase, EC 2.7.7.9
   H(+) + diphosphate(3-) + UDP-D-glucose(2-) <-> H(+) + UTP (3-) + alpha-D-glucose 1-phosphate(2-)  (intracellular)
   Genes: MetaCyc_GJOT_2293_MONOMER

3. UTP:D-Tagatose 6-phosphate 1-phosphotransferase, EC 2.7.1.11
   2 H(+) + D-tagatose 1,6-bisphosphate + UDP <-> UTP (3-) + D-tagatofuranose 6-phosphate(2-)  (intracellular)
   Genes: sll0745 or sll1196

4. ATP:D-tagatose-6-phosphate 1-phosphotransferase, EC 2.7.1.11, 2.7.1.144, 2.7.1.145, 2.7.1.56
   H(+) + D-tagatose 1,6-bisphosphate + ADP <-> ATP + D-tagatofuranose 6-phosphate(2-)  (intracellular)
   Genes: sll0745 or sll1196

5. CTP:D-Tagatose 6-phosphate 1-phosphotransferase, EC 2.7.1.11
   2 H(+) + D-tagatose 1,6-bisphosphate + CDP <-> CTP(3-) + D-tagatofuranose 6-phosphate(2-)  (intracellular)
   Genes: sll0745 or sll1196

6. ITP:D-Tagatose 6-phosphate 1-phosphotransferase, EC 2.7.1.11
   2 H(+) + D-tagatose 1,6-bisphosphate + IDP <-> ITP(3-) + D-tagatofuranose 6-phosphate(2-)  (intracellular)
   Genes: sll0745 or sll1196

7. ATP:alpha-D-glucose 6-phosphotransferase, EC 2.7.1.1, 2.7.1.2
   H(+) + alpha-D-glucose 6-phosphate(2-) + ADP <-> ATP + alpha-D-glucose  (intracellular)
   Genes: sll0593 or slr0329

8. alpha-D-Glucose 6-phosphate phosphohydrolase, EC 3.1.3.9
   H2O + alpha-D-glucose 6-phosphate(2-) <-> phosphate + alpha-D-glucose  (intracellular)
   Genes: sll0593 or slr0329

9. UDP-glucose 4-epimerase, EC 5.1.3.2
   UDP-D-glucose(2-) <-> UDP-alpha-D-galactose  (intracellular)
   Genes: sll0244 or slr1067 or slr1078 or MetaCyc_GJOT_348_MONOMER or MetaCyc_GJOT_361_MONOMER or MetaCyc_GJOT_1391_MONOMER

10. UDP-D-galactopyranose furanomutase, EC 5.4.99.9
   UDP-alpha-D-galactose <-> UDP-alpha-D-galactofuranose  (intracellular)

Genes: sll0726, MetaCyc_GJOT_3110_MONOMER, sll0593, slr0329, sll0745, sll1196, sll0244, slr1067, slr1078, MetaCyc_GJOT_348_MONOMER, MetaCyc_GJOT_361_MONOMER, MetaCyc_GJOT_1391_MONOMER, MetaCyc_GJOT_2293_MONOMER

Subsystem: Galactose metabolism